Path2Models BMID000000142550: Taurine and hypotaurine metabolism
Organism: Lactobacillus rhamnosus ATCC 8530
3 reactions and 6 genes.
The model assigns no subsystems; reactions are grouped by the KEGG pathway of their KEGG reaction, so a group may be only a fragment of its pathway. Arrows are two-way because the pipeline did not curate directions.

- CoA + acetyl phosphate(2-) <=> acetyl-CoA(4-) + phosphate in the intracellular. acetyl-CoA:phosphate acetyltransferase (EC 2.3.1.8), encoded by LRHK_998.
- acetyl phosphate(2-) + ADP <=> acetate + ATP in the intracellular. ATP:acetate phosphotransferase (EC 2.7.2.1, 2.7.2.15), encoded by LRHK_186 or LRHK_2182.
- H2O + NAD(+) + L-glutamate <=> H(+) + NADH(2-) + NH4(+) + 2-oxoglutarate in the intracellular. L-glutamate:NAD+ oxidoreductase (deaminating) (EC 1.4.1.2, 1.4.1.3, 1.4.1.4), encoded by LRHK_604 or LRHK_2555 or LRHK_2556.